A KEGG organism pathway
Organism: Streptococcus sp. VT 162 (Prokaryotes > Bacteria > Bacilli > Streptococcus)
The steps and any description are KEGG's general ones. This genome's genes are matched to them by orthology.

Reaction sequence 1
Step 1: D-Fructose 6-phosphate => D-Glucosamine 6-phosphate. L-Glutamine + D-Fructose 6-phosphate <=> L-Glutamate + D-Glucosamine 6-phosphate (R00768, EC 2.6.1.16). Catalysed by glutamine---fructose-6-phosphate transaminase (isomerizing): V470_08730.
Step 2: D-Glucosamine 6-phosphate => alpha-D-Glucosamine 1-phosphate. alpha-D-Glucosamine 1-phosphate <=> D-Glucosamine 6-phosphate (R02060, EC 5.4.2.10). Catalysed by phosphoglucosamine mutase: glmM (V470_02825).
Step 3: alpha-D-Glucosamine 1-phosphate => N-Acetyl-alpha-D-glucosamine 1-phosphate. Acetyl-CoA + alpha-D-Glucosamine 1-phosphate <=> CoA + N-Acetyl-alpha-D-glucosamine 1-phosphate (R05332, EC 2.3.1.157). Catalysed by bifunctional UDP-N-acetylglucosamine pyrophosphorylase / glucosamine-1-phosphate N-acetyltransferase: glmU (V470_05160).
Step 4: N-Acetyl-alpha-D-glucosamine 1-phosphate => UDP-N-acetyl-alpha-D-glucosamine. UTP + N-Acetyl-alpha-D-glucosamine 1-phosphate <=> Diphosphate + UDP-N-acetyl-alpha-D-glucosamine (R00416, EC 2.7.7.23). Catalysed by bifunctional UDP-N-acetylglucosamine pyrophosphorylase / glucosamine-1-phosphate N-acetyltransferase: glmU.
Step 5: UDP-N-acetyl-alpha-D-glucosamine => UDP-N-acetyl-3-(1-carboxyvinyl)-D-glucosamine. Phosphoenolpyruvate + UDP-N-acetyl-alpha-D-glucosamine <=> UDP-N-acetyl-3-(1-carboxyvinyl)-D-glucosamine + Orthophosphate (R00660, EC 2.5.1.7). Catalysed by UDP-N-acetylglucosamine 1-carboxyvinyltransferase: V470_01220, V470_05350.
Step 6: UDP-N-acetyl-3-(1-carboxyvinyl)-D-glucosamine => UDP-N-acetylmuramate. UDP-N-acetylmuramate + NAD+ <=> UDP-N-acetyl-3-(1-carboxyvinyl)-D-glucosamine + NADH + H+ (R03191, EC 1.3.1.98). Catalysed by UDP-N-acetylmuramate dehydrogenase: murB (V470_03365). Alternatively: UDP-N-acetylmuramate + NADP+ <=> UDP-N-acetyl-3-(1-carboxyvinyl)-D-glucosamine + NADPH + H+ (R03192, EC 1.3.1.98). Catalysed by UDP-N-acetylmuramate dehydrogenase: murB.

Reaction sequence 2
Step 1: alpha-D-Glucose => alpha-D-Glucose 6-phosphate. ATP + alpha-D-Glucose <=> ADP + alpha-D-Glucose 6-phosphate (R01786, EC 2.7.1.2). Catalysed by glucokinase: V470_03130.
Step 2: alpha-D-Glucose 6-phosphate => D-Glucose 1-phosphate. D-Glucose 1-phosphate <=> alpha-D-Glucose 6-phosphate (R00959, EC 5.4.2.2). Catalysed by phosphoglucomutase: V470_04390.
Step 3: D-Glucose 1-phosphate => UDP-glucose. UTP + D-Glucose 1-phosphate <=> Diphosphate + UDP-glucose (R00289, EC 2.7.7.9). Catalysed by UTP--glucose-1-phosphate uridylyltransferase: V470_00680.

Reaction sequence 3
Step 1: alpha-D-Galactose => alpha-D-Galactose 1-phosphate. ATP + alpha-D-Galactose <=> ADP + alpha-D-Galactose 1-phosphate (R01092, EC 2.7.1.6). Catalysed by galactokinase: V470_02025.
Step 2: alpha-D-Galactose 1-phosphate => UDP-alpha-D-galactose. UDP-glucose + alpha-D-Galactose 1-phosphate <=> D-Glucose 1-phosphate + UDP-alpha-D-galactose (R00955, EC 2.7.7.12). Catalysed by UDPglucose--hexose-1-phosphate uridylyltransferase: V470_02030.

Reaction sequence 4
Step 1: UDP-N-acetyl-alpha-D-glucosamine => UDP-2-acetamido-4-dehydro-2,6-dideoxyglucose. UDP-N-acetyl-alpha-D-glucosamine <=> UDP-2-acetamido-4-dehydro-2,6-dideoxyglucose + H2O (R10266, EC 4.2.1.135). Catalysed by UDP-N-acetylglucosamine 4,6-dehydratase: V470_09365.
Step 2: UDP-2-acetamido-4-dehydro-2,6-dideoxyglucose => UDP-2-acetamido-4-amino-2,4,6-trideoxy-D-galactose. UDP-2-acetamido-4-dehydro-2,6-dideoxyglucose + L-Glutamate <=> UDP-2-acetamido-4-amino-2,4,6-trideoxy-D-galactose + 2-Oxoglutarate (R13442, EC 2.6.1.-). Catalysed by UDP-4-amino-4,6-dideoxy-N-acetyl-beta-L-altrosamine / UDP-2-acetamido-4-dehydro-2,6-dideoxyglucose transaminase: V470_02085.

Reaction sequence 5
Step 1: UDP-glucose <=> UDP-alpha-D-galactose (R00291, EC 5.1.3.2). Catalysed by UDP-glucose 4-epimerase: V470_02745.
Step 2: UDP-alpha-D-galactose <=> UDP-alpha-D-galactofuranose (R00505, EC 5.4.99.9). Catalysed by UDP-galactopyranose mutase: V470_08065.

Further reactions
- D-Fructose 6-phosphate <=> D-Mannose 6-phosphate. D-Mannose 6-phosphate <=> D-Fructose 6-phosphate (R00772, EC 5.3.1.8). Catalysed by mannose-6-phosphate isomerase: V470_06745.
- UDP-N-acetyl-alpha-D-glucosamine <=> UDP-N-acetyl-D-mannosamine (R00420, EC 5.1.3.14). Catalysed by UDP-N-acetylglucosamine 2-epimerase (non-hydrolysing): V470_02930.
- D-Glucose 1-phosphate => ADP-glucose. ATP + D-Glucose 1-phosphate <=> Diphosphate + ADP-glucose (R00948, EC 2.7.7.27). Catalysed by glucose-1-phosphate adenylyltransferase: glgC (V470_04445), V470_04450.
- alpha-D-Glucose 6-phosphate <=> D-Fructose 6-phosphate (R13199, EC 5.3.1.9). Catalysed by glucose-6-phosphate isomerase: pgi (V470_00705).
- UDP-L-arabinose <=> UDP-L-arabinofuranose (R09009, EC 5.4.99.9). Catalysed by UDP-galactopyranose mutase: V470_08065.
- D-Fructose => D-Fructose 6-phosphate. ATP + D-Fructose <=> ADP + D-Fructose 6-phosphate (R00760, EC 2.7.1.4). Catalysed by fructokinase: V470_07495.

The pathway described above: Biosynthesis of nucleotide sugars - Streptococcus sp. VT 162
KEGG pathway stv01250
Class: Pathway map

Modules complete in this genome
- UDP-Glc biosynthesis, Glc => UDP-Glc (M00549)
- UDP-Gal biosynthesis, Gal => UDP-Gal (M00554)
- UDP-GlcNAc biosynthesis, prokaryotes, Fru-6P => UDP-GlcNAc (M00909)
- UDP-MurNAc biosynthesis, Fru-6P => UDP-MurNAc (M00995)
- UDP-D-FucNAc4N biosynthesis, UDP-GlcNAc => UDP-D-FucNAc4N (M01037)
- UDP-Galf biosynthesis, UDP-Glc => UDP-Galf (M01004)
